MetaCyc:3,8-divinyl-chlorophyllide a biosynthesis I (aerobic, light-dependent) in Arabidopsis thaliana
Subsystem of Model Exported from COBRA Toolbox (emilpaulitz/PCM), a genome-scale metabolic model of Arabidopsis thaliana. It holds 7 reactions and 7 genes.

1. magnesium-protoporphyrin IX monomethyl ester (oxidative) cyclase (MgPPOR_h2), EC 1.14.13.81
   Nicotinamide adenine dinucleotide phosphate - reduced + O2, oxygen + H+, proton + 13(1)-Hydroxy-magnesium-protoporphyrin IX 13-monomethyl ester + 7.69234 prot_Q9M591 -> 2 H2O, water + Nicotinamide adenine dinucleotide phosphate + 13(1)-Oxo-magnesium-protoporphyrin IX 13-monomethyl ester  (chloroplast)
   Genes: CRD1

2. uroporphyrinogen III decarboxylase d0 (UPPD_h_EXP_1), EC 4.1.1.37
   4 H+, proton + Uroporphyrinogen_III + 38.1879 prot_O22886 -> Coproporphyrinogen_III + 4 CO2, carbon dioxide  (chloroplast)
   Genes: HEME2

3. coproporphyrinogen III oxidase d0 (CPPGO_h_EXP_1), EC 1.3.3.3
   O2, oxygen + 2 H+, proton + Coproporphyrinogen_III + 0.760347 prot_Q9LR75 -> 2 H2O, water + Protoporphyrinogen_IX + 2 CO2, carbon dioxide  (chloroplast)
   Genes: LIN2

4. protoporphyrinogen-IX:oxygen oxidoreductase (R03222_EXP_1), EC 1.3.3.4
   3 O2, oxygen + Protoporphyrinogen_IX + 2.67106 prot_P55826 -> 3 Hydrogen peroxide + Protoporphyrin  (chloroplast)
   Genes: PPOX

5. protoporphyrinogen-IX:oxygen oxidoreductase (R03222_EXP_2), EC 1.3.3.4
   3 O2, oxygen + Protoporphyrinogen_IX + 2.57546 prot_Q8S9J1 -> 3 Hydrogen peroxide + Protoporphyrin  (chloroplast)
   Genes: HEMG2

6. coproporphyrinogen III oxidase d0 (CPPGO_h_EXP_2), EC 1.3.3.3
   O2, oxygen + 2 H+, proton + Coproporphyrinogen_III + 0.453715 prot_Q93Z96 -> 2 H2O, water + Protoporphyrinogen_IX + 2 CO2, carbon dioxide  (chloroplast)
   Genes: hemf2

7. uroporphyrinogen III decarboxylase d0 (UPPD_h_EXP_2), EC 4.1.1.37
   4 H+, proton + Uroporphyrinogen_III + 40.531 prot_Q93ZB6 -> Coproporphyrinogen_III + 4 CO2, carbon dioxide  (chloroplast)
   Genes: HEME1

Genes: LIN2, hemf2, CRD1, PPOX, HEMG2, HEME2, HEME1